2702.425 (emmamglass/bacterialvaginosis_interactions): Primary bile acid biosynthesis
Organism: Gardnerella vaginalis
4 reactions and 1 gene.
The model file names no subsystems; reactions are grouped by the subsystem or pathway that their identifiers have in BiGG, VMH, KEGG or MetaCyc, so a group may be only a fragment of its pathway.
Gene identifiers with a prefix, such as metg:HT051_02635, appear to be sequence matches in KEGG and can belong to other species.

1. Glycochenodeoxycholate amidohydrolase (rxn02795_c), EC 3.5.1.24
   Glycochenodeoxycholate + H2O <=> Glycine + Chenodiol  (cytosol)
   Genes: metg:HT051_02635

2. Glycocholate amidohydrolase (rxn04068_c), EC 3.5.1.24
   Glycocholate + H2O <=> Cholate + Glycine  (cytosol)
   Genes: metg:HT051_02635

3. Taurocholate amidohydrolase (rxn02015_c), EC 3.5.1.24
   Taurocholate + H2O <=> Taurine + Cholate  (cytosol)
   Genes: metg:HT051_02635

4. chenodeoxycholoyltaurine amidohydrolase (rxn02796_c), EC 3.5.1.24, 3.5.1.74
   Taurochenodeoxycholate + H2O <=> Taurine + Chenodiol  (cytosol)
   Genes: metg:HT051_02635